Path2Models BMID000000141412: Butirosin and neomycin biosynthesis
Organism: Staphylococcus aureus (strain JH9)
3 reactions and 2 genes.
The model assigns no subsystems; reactions are grouped by the KEGG pathway of their KEGG reaction, so a group may be only a fragment of its pathway. Arrows are two-way because the pipeline did not curate directions.

1. ATP:D-glucose 6-phosphotransferase, EC 2.7.1.1, 2.7.1.2
   H(+) + beta-D-glucose 6-phosphate(2-) + ADP <=> ATP + D-glucopyranose  (intracellular)
   Genes: SaurJH9_1605
   KEGG R00299

2. FMNH2:NADP+ oxidoreductase, EC 1.5.1.-, 1.5.1.29, 1.5.1.38, 1.5.1.39
   2 H(+) + flavin mononucleotide + NADPH <=> FMNH2 + NADP(+)  (intracellular)
   Genes: SaurJH9_0388
   KEGG R05706

3. FMNH2:NAD+ oxidoreductase, EC 1.5.1.-, 1.5.1.29, 1.5.1.39, 1.5.1.41, 1.5.1.42
   2 H(+) + NADH(2-) + flavin mononucleotide <=> FMNH2 + NAD(+)  (intracellular)
   Genes: SaurJH9_0388
   KEGG R05705

Genes: SaurJH9_1605, SaurJH9_0388